One subsystem of Listeria_monocytogenes_SLCC_7179 (opencobra/cobratoolbox), a genome-scale metabolic model of Listeria monocytogenes: 7 reactions and 12 genes.

1. ferroxidase, EC 1.16.3.1
   4 proton + O2 + 4 Fe2+ -> 2 Water + 4 Fe3+  (cytosol)
   Genes: 879090.7.peg.927

2. GTP diphosphokinase, EC 2.7.6.5
   ATP + GTP -> proton + AMP + Guanosine 3-diphosphate 5-triphosphate  (cytosol)
   Genes: 879090.7.peg.1499 or (879090.7.peg.793 or 879090.7.peg.951 or 879090.7.peg.783)

3. 5-nucleotidase (dTMP), EC 3.1.3.35, 3.1.3.5, 3.1.3.89
   Water + NMN -> hydrogenphosphate + N-Ribosylnicotinamide  (cytosol)
   Genes: 879090.7.peg.301 or 879090.7.peg.131

4. riboflavin kinase, EC 2.7.1.26
   ATP + Riboflavin -> proton + ADP + FMN  (cytosol)
   Genes: (879090.7.peg.708 or 879090.7.peg.1303) and (879090.7.peg.708 or 879090.7.peg.1303)

5. FMN adenylyltransferase, EC 2.7.7.2
   proton + ATP + FMN -> Diphosphate + Flavin adenine dinucleotide oxidized  (cytosol)
   Genes: (879090.7.peg.708 or 879090.7.peg.1303) and (879090.7.peg.708 or 879090.7.peg.1303)

6. FMN reductase, EC 1.5.1.-, 1.5.1.36, 1.5.1.39
   proton + Nicotinamide adenine dinucleotide - reduced + FMN -> Nicotinamide adenine dinucleotide + Reduced FMN  (cytosol)
   Genes: 879090.7.peg.2270

7. FMN reductase, EC 1.5.1.-, 1.5.1.38, 1.5.1.39
   proton + Nicotinamide adenine dinucleotide phosphate - reduced + FMN -> Nicotinamide adenine dinucleotide phosphate + Reduced FMN  (cytosol)
   Genes: 879090.7.peg.2270 or (879090.7.peg.2094 or 879090.7.peg.920)

Subsystem: Vitamin B2 metabolism